Porphyrin and chlorophyll metabolism in Lacticaseibacillus rhamnosus
Subsystem of Lactobacillus rhamnosus L34 (Tjmoutinho/Lactobacillus), a genome-scale metabolic model of Lacticaseibacillus rhamnosus. It holds 15 reactions and 4 genes.
The model file names no subsystems; reactions are grouped by the subsystem or pathway that their identifiers have in BiGG, VMH, KEGG or MetaCyc, so a group may be only a fragment of its pathway.

1. L-Glutamate:tRNA(Glu) ligase (AMP-forming), EC 6.1.1.17, 6.1.1.24
   ATP + L-Glutamate + tRNA-Glu => PPi + AMP + H+ + L-Glutamyl-tRNA-Glu  (cytosol)
   Genes: 1390384_._3_._peg_._1514

2. Coproporphyrinogen:oxygen oxidoreductase(decarboxylating), EC 1.3.3.3
   O2 + 2 H+ + CoproporphyrinogenIII <=> 2 H2O + 2 CO2 + ProtoporphyrinogenIX  (cytosol)
   Genes: 1390384_._3_._peg_._278

3. protoheme ferro-lyase (protoporphyrin-forming), EC 4.99.1.1
   Protoporphyrin + Fe2+ <=> Heme + 2 H+  (cytosol)
   Genes: 1390384_._3_._peg_._1160

4. Nicotinate-nucleotide:dimethylbenzimidazole phospho-D-ribosyltransferase, EC 2.4.2.21
   Nicotinate ribonucleotide + Dimethylbenzimidazole => H+ + Niacin + alpha-Ribazole 5'-phosphate  (cytosol)

5. alpha-ribazole 5-phosphate phosphatase, EC 3.1.3.73
   H2O + alpha-Ribazole 5'-phosphate => Phosphate + alpha-Ribazole  (cytosol)

6. Adenosylcobalamin 5'-phosphate synthase, EC 2.7.8.26
   alpha-Ribazole + Adenosylcobinamide-GDP => H+ + GMP + Calomide  (cytosol)

7. Protoporphyrinogen-IX:oxygen oxidoreductase, EC 1.3.3.4
   6 H2O + 2 Protoporphyrin => 3 O2 + 2 ProtoporphyrinogenIX  (cytosol)

8. ATP:cobinamide Cobeta-adenosyltransferase, EC 2.5.1.17
   ATP + H+ + Cobinamide => Triphosphate + Adenosyl cobinamide  (cytosol)

9. Adenosyl cobinamide kinase, EC 2.7.1.156
   ATP + Adenosyl cobinamide <=> ADP + H+ + Adenosyl cobinamide phosphate  (cytosol)
   Genes: 1390384_._3_._peg_._1935

10. rxn04413, EC 2.7.1.156
   GTP + Adenosyl cobinamide <=> GDP + H+ + Adenosyl cobinamide phosphate  (cytosol)
   Genes: 1390384_._3_._peg_._1935

11. Adenosyl cobinamide phosphate guanyltransferase, EC 2.7.7.62
   GTP + Adenosyl cobinamide phosphate => PPi + H+ + Adenosylcobinamide-GDP  (cytosol)

12. Uroporphyrinogen-III carboxy-lyase, EC 4.1.1.37
   4 CO2 + CoproporphyrinogenIII => 4 H+ + UroporphyrinogenIII  (cytosol)

13. S-Adenosyl-L-methionine:uroporphyrin-III C-methyltransferase, EC 2.1.1.107
   2 S-Adenosyl-L-methionine + UroporphyrinogenIII => 2 S-Adenosyl-homocysteine + H+ + Precorrin 2  (cytosol)

14. S-Adenosyl-L-methionine:uroporphyrin-III C-methyltransferase, EC 1.3.1.76
   NAD + Precorrin 2 => NADH + 2 H+ + Sirohydrochlorin  (cytosol)

15. S-Adenosyl-L-methionine:uroporphyrin-III C-methyltransferase, EC 4.99.1.4
   Sirohydrochlorin + Fe2+ => 2 H+ + Siroheme  (cytosol)